One subsystem of Results_151006_Anaerobic_0.25_iMM904_NADcorrected_1127_FTHFLm_Rintala_Anaerobic_g_m_n_c (tlawrence3/Tasmanian-Devil), a genome-scale metabolic model of Saccharomyces cerevisiae S288C: 6 reactions and 10 genes.
The model file names no subsystems; reactions are grouped by the subsystem or pathway that their identifiers have in BiGG, VMH, KEGG or MetaCyc, so a group may be only a fragment of its pathway.

1. Glycine cleavage system  mitochondrial, EC 1.4.4.2, 1.8.1.4, 2.1.2.10
   Glycine + 5 6 7 8 Tetrahydrofolate → CO2 + 5 10 Methylenetetrahydrofolate  (mitochondrion)
   Genes: GCV1 [YDR019C] and GCV2 [YMR189W] and GCV3 [YAL044C] and LPD1 [YFL018C]

2. Homoserine dehydrogenase  NADH   irreversible, EC 1.1.1.3
   L Aspartate 4 semialdehyde → L_Homoserine  (cytosol)
   Genes: HOM6 [YJR139C]

3. Phosphoglycerate dehydrogenase, EC 1.1.1.95
   3 Phospho D glycerate → 3_Phosphohydroxypyruvate  (cytosol)
   Genes: SER3 [YER081W] or SER33 [YIL074C]

4. Phosphoserine transaminase, EC 2.6.1.52
   3_Phosphohydroxypyruvate + L_Glutamate → 2_Oxoglutarate + O Phospho L serine  (cytosol)
   Genes: SER1 [YOR184W]

5. Phosphoserine phosphatase (L-serine), EC 3.1.3.3
   O Phospho L serine → L_Serine  (cytosol)
   Genes: SER2 [YGR208W]

6. Glycine hydroxymethyltransferase, reversible, EC 2.1.2.1
   L_Serine + 5 6 7 8 Tetrahydrofolate ⇌ Glycine + 5 10 Methylenetetrahydrofolate  (cytosol)
   Genes: SHM2 [YLR058C]

Subsystem: Glycine and Serine Metabolism